Lightreactions in an organism or community that the file does not name
Subsystem of Model Exported from COBRA Toolbox (emilpaulitz/PCM), a genome-scale metabolic model of an organism or community that the file does not name. It holds 7 reactions and 69 genes.

reaction | equation | compartment | EC | gene rule | PMID
NGAM_h: ATP phosphohydrolase | H2O, water + Adenosine 5-triphosphate -> Adenosine 5-diphosphate + Orthophosphate + H+, proton | chloroplast | 3.6.1.5, 3.6.1.8, 3.6.1.15, 3.6.1.-, 7.1.2.2 | ATShahdara_1G28510 and ATShahdara_5G64730 | -
ATPase_h | Adenosine 5-diphosphate [chloroplast] + Orthophosphate [chloroplast] + 4 H+, proton [thylakoidLumen] <-> H2O, water [chloroplast] + Adenosine 5-triphosphate [chloroplast] + 3 H+, proton [chloroplast] | several | 3.6.3.14 | ATShahdara_CG10270 and AtCg00130 and ATShahdara_CG10260 and ATShahdara_CG10250 and ATShahdara_CG10100 and ATShahdara_CG10110 | -
PSII_h: photosystem II | 2 H2O, water [chloroplast] + 4 H+, proton [chloroplast] + 4 Photon [chloroplast] + 2 Plastoquinone-9 [chloroplast] -> O2, oxygen [chloroplast] + 2 Plastoquinol-9 [chloroplast] + 4 H+, proton [thylakoidLumen] | several | 1.10.3.9 | (ATShahdara_CG10280 and AtCg00070 and AtCg00080 and AtCg00220 and AtCg00270 and ATShahdara_CG10020 and AtCg00300 and AtCg00550 and AtCg00560 and AtCg00570 and AtCg00580 and ATShahdara_CG10160 and AtCg00690 and AtCg00700 and AtCg00710 and ATShahdara_1G15490 and ATShahdara_1G42710 and ATShahdara_1G60400 and ATShahdara_1G71040 and ATShahdara_2G13750 and ATShahdara_2G28940 and ATShahdara_3G30350 and (ATShahdara_3G46630 or ATShahdara_5G65090) and ATShahdara_4G14120) or (ATShahdara_CG10280 and AtCg00070 and AtCg00080 and AtCg00220 and AtCg00270 and ATShahdara_CG10020 and AtCg00300 and AtCg00550 and AtCg00560 and AtCg00570 and AtCg00580 and ATShahdara_CG10160 and AtCg00690 and AtCg00700 and AtCg00710 and ATShahdara_1G15490 and ATShahdara_1G42710 and ATShahdara_1G60400 and ATShahdara_1G71040 and ATShahdara_2G13750 and ATShahdara_2G28940 and ATShahdara_3G30350 and (ATShahdara_3G46630 or ATShahdara_5G65090) and ATShahdara_4G28200) or (ATShahdara_CG10280 and AtCg00070 and AtCg00080 and AtCg00220 and AtCg00270 and ATShahdara_CG10020 and AtCg00300 and AtCg00550 and AtCg00560 and AtCg00570 and AtCg00580 and ATShahdara_CG10160 and AtCg00690 and AtCg00700 and AtCg00710 and ATShahdara_1G15490 and ATShahdara_1G42710 and ATShahdara_1G60400 and ATShahdara_1G71040 and ATShahdara_2G13750 and ATShahdara_2G28940 and ATShahdara_3G30350 and ATShahdara_4G14120 and (ATShahdara_3G46630 or ATShahdara_5G65090)) or (ATShahdara_CG10280 and AtCg00070 and AtCg00080 and AtCg00220 and AtCg00270 and ATShahdara_CG10020 and AtCg00300 and AtCg00550 and AtCg00560 and AtCg00570 and AtCg00580 and ATShahdara_CG10160 and AtCg00690 and AtCg00700 and AtCg00710 and ATShahdara_1G15490 and ATShahdara_1G42710 and ATShahdara_1G60400 and ATShahdara_1G71040 and ATShahdara_2G13750 and ATShahdara_2G28940 and ATShahdara_3G30350 and ATShahdara_4G28200 and (ATShahdara_3G46630 or ATShahdara_5G65090)) | -
R08409: Plastoquinol:oxidized-plastocyanin oxidoreductase | 2 H+, proton [chloroplast] + 2 Oxidized plastocyanin [chloroplast] + Plastoquinol-9 [chloroplast] -> 2 Reduced plastocyanin [chloroplast] + Plastoquinone-9 [chloroplast] + 4 H+, proton [thylakoidLumen] | several | 7.1.1.6 | ATShahdara_4G13510 | -
PSI_h: photosystem I | Oxidized ferredoxin + Photon + Reduced plastocyanin -> Reduced ferredoxin + Oxidized plastocyanin | chloroplast | 1.97.1.12 | (ATShahdara_CG10040 and ATShahdara_CG10050 and AtCg00510 and AtCg00630 and AtCg01060 and (ATShahdara_1G12040 or ATShahdara_4G13000) and ATShahdara_1G17110 and ATShahdara_1G37090 and ATShahdara_1G38010 and (ATShahdara_1G47770 or ATShahdara_3G25350) and ATShahdara_1G51000 and ATShahdara_2G19630 and ATShahdara_2G44720 and ATShahdara_4G19740 and ATShahdara_5G62500) or (ATShahdara_CG10040 and ATShahdara_CG10050 and AtCg00510 and AtCg00630 and AtCg01060 and (ATShahdara_1G12040 or ATShahdara_4G13000) and ATShahdara_1G17110 and ATShahdara_1G37090 and ATShahdara_1G38010 and ATShahdara_1G51000 and ATShahdara_2G19630 and ATShahdara_2G44720 and (ATShahdara_1G47770 or ATShahdara_3G25350) and ATShahdara_4G19740 and ATShahdara_5G62500) or (ATShahdara_CG10040 and ATShahdara_CG10050 and AtCg00510 and AtCg00630 and AtCg01060 and (ATShahdara_1G12040 or ATShahdara_4G13000) and ATShahdara_1G17110 and ATShahdara_1G37090 and ATShahdara_1G38010 and (ATShahdara_1G47770 or ATShahdara_3G25350) and ATShahdara_1G51000 and ATShahdara_2G44720 and ATShahdara_4G19740 and ATShahdara_4G35780 and ATShahdara_5G62500) or (ATShahdara_CG10040 and ATShahdara_CG10050 and AtCg00510 and AtCg00630 and AtCg01060 and ATShahdara_1G17110 and ATShahdara_1G37090 and ATShahdara_1G38010 and (ATShahdara_1G47770 or ATShahdara_3G25350) and ATShahdara_1G51000 and ATShahdara_2G19630 and ATShahdara_2G44720 and (ATShahdara_1G12040 or ATShahdara_4G13000) and ATShahdara_4G19740 and ATShahdara_5G62500) or (ATShahdara_CG10040 and ATShahdara_CG10050 and AtCg00510 and AtCg00630 and AtCg01060 and (ATShahdara_1G12040 or ATShahdara_4G13000) and ATShahdara_1G17110 and ATShahdara_1G37090 and ATShahdara_1G38010 and ATShahdara_1G51000 and ATShahdara_2G44720 and (ATShahdara_1G47770 or ATShahdara_3G25350) and ATShahdara_4G19740 and ATShahdara_4G35780 and ATShahdara_5G62500) or (ATShahdara_CG10040 and ATShahdara_CG10050 and AtCg00510 and AtCg00630 and AtCg01060 and ATShahdara_1G17110 and ATShahdara_1G37090 and ATShahdara_1G38010 and ATShahdara_1G51000 and ATShahdara_2G19630 and ATShahdara_2G44720 and (ATShahdara_1G47770 or ATShahdara_3G25350) and (ATShahdara_1G12040 or ATShahdara_4G13000) and ATShahdara_4G19740 and ATShahdara_5G62500) or (ATShahdara_CG10040 and ATShahdara_CG10050 and AtCg00510 and AtCg00630 and AtCg01060 and ATShahdara_1G17110 and ATShahdara_1G37090 and ATShahdara_1G38010 and (ATShahdara_1G47770 or ATShahdara_3G25350) and ATShahdara_1G51000 and ATShahdara_2G44720 and (ATShahdara_1G12040 or ATShahdara_4G13000) and ATShahdara_4G19740 and ATShahdara_4G35780 and ATShahdara_5G62500) or (ATShahdara_CG10040 and ATShahdara_CG10050 and AtCg00510 and AtCg00630 and AtCg01060 and ATShahdara_1G17110 and ATShahdara_1G37090 and ATShahdara_1G38010 and ATShahdara_1G51000 and ATShahdara_2G44720 and (ATShahdara_1G47770 or ATShahdara_3G25350) and (ATShahdara_1G12040 or ATShahdara_4G13000) and ATShahdara_4G19740 and ATShahdara_4G35780 and ATShahdara_5G62500) | -
R01195: Ferredoxin:NADP+ oxidoreductase | NADP+ + H+, proton + 2 Reduced ferredoxin <-> NADPH + 2 Oxidized ferredoxin | chloroplast | 1.18.1.2 | ATShahdara_1G28510 and ATShahdara_5G64730 | -
NDH_h: ferredoxin---quinone oxidoreductase (H+-translocating); NDH-1L complex; 7.1.1.10 | 6 H+, proton [chloroplast] + 2 Reduced ferredoxin [chloroplast] + Plastoquinone-9 [chloroplast] -> 2 Oxidized ferredoxin [chloroplast] + Plastoquinol-9 [chloroplast] + 4 H+, proton [thylakoidLumen] | several | 7.1.1.- | ATShahdara_1G22890 or ATShahdara_1G24720 or ATShahdara_1G27350 or ATShahdara_1G63270 or ATShahdara_1G67100 or ATShahdara_2G37520 or ATShahdara_3G10510 or ATShahdara_3G25470 or ATShahdara_4G44880 or ATShahdara_4G46610 or ATShahdara_5G20960 or ATShahdara_5G42850 or ATShahdara_5G56930 or ATShahdara_CG10080 or ATShahdara_CG10090 or ATShahdara_CG10310 | -

Genes: ATShahdara_1G28510, ATShahdara_5G64730, ATShahdara_4G13510, ATShahdara_CG10270, AtCg00130, ATShahdara_CG10260, ATShahdara_CG10250, ATShahdara_CG10100, ATShahdara_CG10110, ATShahdara_CG10040, ATShahdara_CG10050, AtCg00510, AtCg00630, AtCg01060, ATShahdara_1G12040, ATShahdara_4G13000, ATShahdara_1G17110, ATShahdara_1G37090, ATShahdara_1G38010, ATShahdara_1G47770, ATShahdara_3G25350, ATShahdara_1G51000, ATShahdara_2G19630, ATShahdara_2G44720, ATShahdara_4G19740, ATShahdara_5G62500, ATShahdara_4G35780, ATShahdara_CG10280, AtCg00070, AtCg00080, AtCg00220, AtCg00270, ATShahdara_CG10020, AtCg00300, AtCg00550, AtCg00560, AtCg00570, AtCg00580, ATShahdara_CG10160, AtCg00690, AtCg00700, AtCg00710, ATShahdara_1G15490, ATShahdara_1G42710, ATShahdara_1G60400, ATShahdara_1G71040, ATShahdara_2G13750, ATShahdara_2G28940, ATShahdara_3G30350, ATShahdara_3G46630, ATShahdara_5G65090, ATShahdara_4G14120, ATShahdara_4G28200, ATShahdara_1G22890, ATShahdara_1G24720, ATShahdara_1G27350, ATShahdara_1G63270, ATShahdara_1G67100, ATShahdara_2G37520, ATShahdara_3G10510, ATShahdara_3G25470, ATShahdara_4G44880, ATShahdara_4G46610, ATShahdara_5G20960, ATShahdara_5G42850, ATShahdara_5G56930, ATShahdara_CG10080, ATShahdara_CG10090, ATShahdara_CG10310